Fatty acid elongation in Grimontia hollisae
Subsystem of KBase model GCF_001558255.1, a genome-scale metabolic model of Grimontia hollisae. It holds 18 reactions and 5 genes.
The model file names no subsystems; reactions are grouped by the subsystem or pathway that their identifiers have in BiGG, VMH, KEGG or MetaCyc, so a group may be only a fragment of its pathway.

reaction | equation | compartment | EC | gene rule | PMID
rxn03239_c0: (S)-3-Hydroxyhexadecanoyl-CoA:NAD+ oxidoreductase | NAD + (S)-3-Hydroxyhexadecanoyl-CoA <-> NADH + H+ + 3-Oxopalmitoyl-CoA | cytosol | 1.1.1.211, 1.1.1.35 | AL542_RS09495 and accD [AL542_RS05195] | -
rxn02804_c0: myristoyl-CoA:acetylCoA C-myristoyltransferase | Acetyl-CoA + Myristoyl-CoA <-> CoA + 3-Oxopalmitoyl-CoA | cytosol | 2.3.1.155, 2.3.1.16 | AL542_RS06220 and AL542_RS09500 and truA [AL542_RS05200] | -
rxn03248_c0: Hexanoyl-CoA:acetyl-CoA C-acyltransferase | Acetyl-CoA + Hexanoyl-CoA <-> CoA + 3-Oxooctanoyl-CoA | cytosol | 2.3.1.16 | AL542_RS06220 and AL542_RS09500 and truA [AL542_RS05200] | -
rxn03246_c0: (S)-Hydroxyoctanoyl-CoA:NAD+ oxidoreductase | NAD + (S)-Hydroxyoctanoyl-CoA <-> NADH + H+ + 3-Oxooctanoyl-CoA | cytosol | 1.1.1.211, 1.1.1.35 | AL542_RS09495 and accD [AL542_RS05195] | -
rxn03245_c0: (S)-Hydroxydecanoyl-CoA hydro-lyase | (S)-Hydroxydecanoyl-CoA <-> H2O + (2E)-Decenoyl-CoA | cytosol | 4.2.1.17, 4.2.1.74 | AL542_RS09495 and accD [AL542_RS05195] | -
rxn02911_c0: (S)-3-Hydroxydodecanoyl-CoA hydro-lyase | (S)-3-Hydroxydodecanoyl-CoA <-> H2O + (2E)-Dodecenoyl-CoA | cytosol | 4.2.1.17, 4.2.1.74 | AL542_RS09495 and accD [AL542_RS05195] | -
rxn06777_c0: (S)-3-Hydroxytetradecanoyl-CoA:NAD+ oxidoreductase | NAD + (S)-3-Hydroxytetradecanoyl-CoA <-> NADH + H+ + 3-Oxotetradecanoyl-CoA | cytosol | 1.1.1.211, 1.1.1.35 | AL542_RS09495 and accD [AL542_RS05195] | -
rxn06510_c0: Lauroyl-CoA:acetyl-CoA C-acyltransferase | Acetyl-CoA + Lauroyl-CoA <-> CoA + 3-Oxotetradecanoyl-CoA | cytosol | 2.3.1.16 | AL542_RS06220 and AL542_RS09500 and truA [AL542_RS05200] | -
rxn03240_c0: (S)-3-Hydroxyhexadecanoyl-CoA hydro-lyase | (S)-3-Hydroxyhexadecanoyl-CoA <-> H2O + (2E)-Hexadecenoyl-CoA | cytosol | 4.2.1.17, 4.2.1.74 | AL542_RS09495 and accD [AL542_RS05195] | -
rxn03244_c0: (S)-Hydroxydecanoyl-CoA:NAD+ oxidoreductase | NAD + (S)-Hydroxydecanoyl-CoA <-> NADH + H+ + 3-Oxodecanoyl-CoA | cytosol | 1.1.1.211, 1.1.1.35 | AL542_RS09495 and accD [AL542_RS05195] | -
rxn02680_c0: Octanoyl-CoA:acetyl-CoA C-acyltransferase | Acetyl-CoA + Octanoyl-CoA <-> CoA + 3-Oxodecanoyl-CoA | cytosol | 2.3.1.16 | AL542_RS06220 and AL542_RS09500 and truA [AL542_RS05200] | -
rxn03247_c0: (S)-Hydroxyoctanoyl-CoA hydro-lyase | (S)-Hydroxyoctanoyl-CoA <-> H2O + (2E)-Octenoyl-CoA | cytosol | 4.2.1.17, 4.2.1.74 | AL542_RS09495 and accD [AL542_RS05195] | -
rxn03243_c0: Decanoyl-CoA:acetyl-CoA C-acyltransferase | Acetyl-CoA + Decanoyl-CoA <-> CoA + 3-Oxododecanoyl-CoA | cytosol | 2.3.1.16 | AL542_RS06220 and AL542_RS09500 and truA [AL542_RS05200] | -
rxn03242_c0: (S)-3-Hydroxydodecanoyl-CoA:NAD+ oxidoreductase | NAD + (S)-3-Hydroxydodecanoyl-CoA <-> NADH + H+ + 3-Oxododecanoyl-CoA | cytosol | 1.1.1.211, 1.1.1.35 | AL542_RS09495 and accD [AL542_RS05195] | -
rxn03249_c0: (S)-Hydroxyhexanoyl-CoA:NAD+ oxidoreductase | NAD + (S)-Hydroxyhexanoyl-CoA <-> NADH + H+ + 3-Oxohexanoyl-CoA | cytosol | 1.1.1.211, 1.1.1.35 | AL542_RS09495 and accD [AL542_RS05195] | -
rxn00874_c0: butanoyl-CoA:acetyl-CoA C-butanoyltransferase | Acetyl-CoA + Butyryl-CoA <-> CoA + 3-Oxohexanoyl-CoA | cytosol | 2.3.1.16, 2.3.1.9 | (AL542_RS06220 and AL542_RS09500 and truA [AL542_RS05200]) or (AL542_RS06220 and AL542_RS09500 and truA [AL542_RS05200]) | -
rxn03241_c0: (S)-3-Hydroxytetradecanoyl-CoA hydro-lyase | (S)-3-Hydroxytetradecanoyl-CoA <-> H2O + (2E)-Tetradecenoyl-CoA | cytosol | 4.2.1.17, 4.2.1.74 | AL542_RS09495 and accD [AL542_RS05195] | -
rxn03250_c0: (S)-Hydroxyhexanoyl-CoA hydro-lyase | (S)-Hydroxyhexanoyl-CoA -> H2O + (2E)-Hexenoyl-CoA | cytosol | 4.2.1.-, 4.2.1.17, 4.2.1.74 | - | -